One subsystem of Escherichia coli K12 SEED model (ModelSEED/ProjectNotebooks), a genome-scale metabolic model of Escherichia coli K-12: 34 reactions and 15 genes.

reaction | equation | compartment | EC | gene rule | PMID
(3R)-3-Hydroxybutanoyl-[acyl-carrier-protein] hydro-lyase | (R)-3-Hydroxydecanoyl-[acyl-carrier protein] <-> H2O + (2E)-Decenoyl-[acp] | cytosol | 2.3.1.85 | (peg.180) or (peg.939) | -
Decanoyl-[acyl-carrier protein]:malonyl-CoA | NADH + H+ + (2E)-Decenoyl-[acp] -> NAD + Decanoyl-ACP | cytosol | 1.3.1.9 | peg.1276 | -
Decanoyl-[acyl-carrier protein]:malonyl-[acyl-carrier-protein] | H+ + Decanoyl-ACP + Malonyl-acyl-carrierprotein- -> CO2 + 3-oxododecanoyl-acp + ACP | cytosol | 2.3.1.41 | (peg.1076 and peg.1080) or (peg.2297) | -
(3R)-3-Hydroxydodecanoyl-[acyl-carrier-protein]:NADP+ oxidoreductase | NADP + D-3-Hydroxydodecanoyl-[acp] <-> NADPH + H+ + 3-oxododecanoyl-acp | cytosol | 1.1.1.100 | peg.1078 | -
[Acyl-carrier-protein] 4'-pantetheine-phosphohydrolase | H2O + ACP <-> Phosphopantetheine + apo-ACP | cytosol | 3.1.4.14 | peg.401 | -
CoA:apo-[acyl-carrier-protein] pantetheinephosphotransferase | CoA + apo-ACP <-> Adenosine 3-5-bisphosphate + ACP | cytosol | 2.7.8.7 | peg.2533 | -
acetyl-CoA:[acyl-carrier-protein] S-acetyltransferase | Acetyl-CoA + ACP <-> CoA + Acetyl-ACP | cytosol | 2.3.1.38 | peg.1076 and peg.1080 | -
Acyl-[acyl-carrier-protein]:malonyl-[acyl-carrier-protein] | H+ + Malonyl-acyl-carrierprotein- + Acetyl-ACP -> CO2 + Acetoacetyl-ACP + ACP | cytosol | 2.3.1.41 | (peg.1076 and peg.1080) or (peg.2297) | -
(3R)-3-Hydroxybutanoyl-[acyl-carrier protein]:NADP+ oxidoreductase | NADP + (R)-3-Hydroxybutanoyl-[acyl-carrier protein] <-> NADPH + H+ + Acetoacetyl-ACP | cytosol | 1.1.1.100 | peg.1078 | -
malonyl-ACP:[acyl-carrier-protein] transferase | Malonyl-CoA + ACP <-> CoA + Malonyl-acyl-carrierprotein- | cytosol | 2.3.1.0 | peg.1077 | -
butyryl-[acyl-carrier protein]:malonyl-[acyl-carrier-protein] | H+ + Butyryl-ACP + Malonyl-acyl-carrierprotein- -> CO2 + 3-Oxohexanoyl-[acp] + ACP | cytosol | 2.3.1.41 | (peg.1076 and peg.1080) or (peg.2297) | -
(3R)-3-Hydroxyhexanoyl-[acyl-carrier-protein]:NADP+ oxidoreductase | NADP + D-3-Hydroxyhexanoyl-[acp] <-> NADPH + H+ + 3-Oxohexanoyl-[acp] | cytosol | 1.1.1.100 | peg.1078 | -
Tetradecanoyl-[acyl-carrier protein]:malonyl-[acyl-carrier-protein] | H+ + Myristoyl-ACP + Malonyl-acyl-carrierprotein- -> CO2 + 3-oxohexadecanoyl-acp + ACP | cytosol | 2.3.1.41 | (peg.1076 and peg.1080) or (peg.2297) | -
(3R)-3-Hydroxypalmitoyl-[acyl-carrier-protein]:NADP+ oxidoreductase | NADP + R-3-hydroxypalmitoyl-acyl-carrierprotein- <-> NADPH + H+ + 3-oxohexadecanoyl-acp | cytosol | 1.1.1.100 | peg.1078 | -
hexanoyl-[acyl-carrier protein]:malonyl-[acyl-carrier-protein] | H+ + Hexanoyl-ACP + Malonyl-acyl-carrierprotein- -> CO2 + 3-oxooctanoyl-acp + ACP | cytosol | 2.3.1.41 | (peg.1076 and peg.1080) or (peg.2297) | -
(3R)-3-Hydroxyoctanoyl-[acyl-carrier-protein]:NADP+ oxidoreductase | NADP + (R)-3-Hydroxyoctanoyl-[acyl-carrier protein] <-> NADPH + H+ + 3-oxooctanoyl-acp | cytosol | 1.1.1.100 | peg.1078 | -
dodecanoyl-[acyl-carrier-protein]:malonyl-[acyl-carrier-protein] | H+ + Dodecanoyl-ACP + Malonyl-acyl-carrierprotein- -> CO2 + 3-oxotetradecanoyl-acp + ACP | cytosol | 2.3.1.41 | (peg.1076 and peg.1080) or (peg.2297) | -
(3R)-3-Hydroxytetradecanoyl-[acyl-carrier-protein]:NADP+ | NADP + HMA <-> NADPH + H+ + 3-oxotetradecanoyl-acp | cytosol | 1.1.1.100 | peg.1078 | -
Octanoyl-[acyl-carrier protein]:malonyl-[acyl-carrier-protein] | H+ + Octanoyl-ACP + Malonyl-acyl-carrierprotein- -> CO2 + 3-oxodecanoyl-acp + ACP | cytosol | 2.3.1.41 | (peg.1076 and peg.1080) or (peg.2297) | -
(3R)-3-Hydroxydecanoyl-[acyl-carrier-protein]:NADP+ oxidoreductase | NADP + (R)-3-Hydroxydecanoyl-[acyl-carrier protein] <-> NADPH + H+ + 3-oxodecanoyl-acp | cytosol | 1.1.1.100 | peg.1078 | -
(3R)-3-Hydroxybutanoyl-[acyl-carrier-protein] hydro-lyase | D-3-Hydroxyhexanoyl-[acp] <-> H2O + (2E)-Hexenoyl-[acp] | cytosol | 2.3.1.85 | (peg.180) or (peg.939) | -
Hexanoyl-[acyl-carrier protein]:malonyl-CoA | NADH + H+ + (2E)-Hexenoyl-[acp] -> NAD + Hexanoyl-ACP | cytosol | 1.3.1.9 | peg.1276 | -
(3R)-3-Hydroxypalmitoyl-[acyl-carrier-protein] hydro-lyase | HMA <-> H2O + (2E)-Tetradecenoyl-[acp] | cytosol | 2.3.1.85 | (peg.180) or (peg.939) | -
Tetradecanoyl-[acyl-carrier protein]:malonyl-CoA | NADH + H+ + (2E)-Tetradecenoyl-[acp] -> NAD + Myristoyl-ACP | cytosol | 1.3.1.9 | peg.1276 | -
(3R)-3-Hydroxybutanoyl-[acyl-carrier-protein] hydro-lyase | (R)-3-Hydroxyoctanoyl-[acyl-carrier protein] <-> H2O + (2E)-Octenoyl-[acp] | cytosol | 2.3.1.85 | (peg.180) or (peg.939) | -
Octanoyl-[acyl-carrier protein]:malonyl-CoA | NADH + H+ + (2E)-Octenoyl-[acp] -> NAD + Octanoyl-ACP | cytosol | 1.3.1.9 | peg.1276 | -
(3R)-3-Hydroxypalmitoyl-[acyl-carrier-protein] hydro-lyase | R-3-hydroxypalmitoyl-acyl-carrierprotein- <-> H2O + (2E)-Hexadecenoyl-[acp] | cytosol | 2.3.1.85 | (peg.180) or (peg.939) | -
Hexadecanoyl-[acyl-carrier protein]:malonyl-CoA | NADH + H+ + (2E)-Hexadecenoyl-[acp] -> NAD + hexadecanoyl-acp | cytosol | 1.3.1.9 | peg.1276 | -
(3R)-3-Hydroxybutanoyl-[acyl-carrier-protein] hydro-lyase | (R)-3-Hydroxybutanoyl-[acyl-carrier protein] <-> H2O + But-2-enoyl-[acyl-carrier protein] | cytosol | 4.2.1.58 | (peg.180) or (peg.939) | -
Butyryl-[acyl-carrier protein]:malonyl-CoA | NADH + H+ + But-2-enoyl-[acyl-carrier protein] -> NAD + Butyryl-ACP | cytosol | 1.3.1.9 | peg.1276 | -
(3R)-3-Hydroxybutanoyl-[acyl-carrier-protein] hydro-lyase | D-3-Hydroxydodecanoyl-[acp] <-> H2O + (2E)-Dodecenoyl-[acp] | cytosol | 2.3.1.85 | (peg.180) or (peg.939) | -
Dodecanoyl-[acyl-carrier protein]:malonyl-CoA | NADH + H+ + (2E)-Dodecenoyl-[acp] -> NAD + Dodecanoyl-ACP | cytosol | 1.3.1.9 | peg.1276 | -
Acetyl-CoA:carbon-dioxide ligase (ADP-forming) | Acetyl-CoA + Carboxybiotin-carboxyl-carrier protein <-> Malonyl-CoA + Holo-[carboxylase] | cytosol | 6.4.1.2 | peg.185 and peg.2290 | -
biotin-carboxyl-carrier-protein:carbon-dioxide ligase (ADP-forming) | ATP + H2CO3 + Holo-[carboxylase] <-> ADP + Phosphate + H+ + Carboxybiotin-carboxyl-carrier protein | cytosol | 6.3.4.14 | peg.3197 and peg.3198 and peg.3889 | -

Genes: peg.1276, peg.180, peg.939, peg.1078, peg.1076, peg.1080, peg.2297, peg.185, peg.2290, peg.401, peg.2533, peg.3197, peg.3198, peg.3889, peg.1077

Subsystem: Fatty Acid Biosynthesis FASII